# Biosynthesis of various plant secondary metabolites - Cupriavidus sp. KK10
KEGG pathway cuk00999
Organism: Cupriavidus sp. KK10 (Prokaryotes > Bacteria > Betaproteobacteria > Cupriavidus)
Genes are placed on KEGG's reference pathway by orthology. The organism may not use every step.
Class: Metabolism > Biosynthesis of other secondary metabolites

Reactions:
L-Methionine => S-Adenosyl-L-methionine. Orthophosphate + Diphosphate + S-Adenosyl-L-methionine <=> ATP + L-Methionine + H2O (R00177, EC 2.5.1.6). Catalysed by S-adenosylmethionine synthetase: metK (KB879_01020), KB879_01250, KB879_37525.
3-Dehydroshikimate => 3,5-Dehydroshikimate. 3-Dehydroshikimate + NADP+ <=> 3,5-Dehydroshikimate + NADPH + H+ (R12885, EC 1.1.1.25). Catalysed by shikimate dehydrogenase: KB879_14035, aroE (KB879_28220).
